A KEGG organism pathway
Organism: Lysinibacillus sp. OF-1 (Prokaryotes > Bacteria > Bacilli > Lysinibacillus)
Derived from the reference map by orthology, which does not show that the pathway is active here.
Only part of this genome's gene assignments is listed here.

## Reactions
* D-Fructose => D-Fructose 6-phosphate. ATP + D-Fructose <=> ADP + D-Fructose 6-phosphate (R00760, EC 2.7.1.4). Catalysed by fructokinase: NV349_00740.
* D-Fructose 6-phosphate => D-Fructose 1,6-bisphosphate. ATP + D-Fructose 6-phosphate <=> ADP + D-Fructose 1,6-bisphosphate (R00756, EC 2.7.1.11). Catalysed by 6-phosphofructokinase 1: pfkA (NV349_16950).
* D-Fructose 1,6-bisphosphate => D-Fructose 6-phosphate. D-Fructose 1,6-bisphosphate + H2O <=> D-Fructose 6-phosphate + Orthophosphate (R00762, EC 3.1.3.11). Catalysed by fructose-1,6-bisphosphatase II: glpX (NV349_02750).
* D-Glyceraldehyde 3-phosphate <=> Glycerone phosphate (R01015, EC 5.3.1.1). Catalysed by triosephosphate isomerase (TIM): tpiA (NV349_18780).
* D-Fructose 1-phosphate => D-Fructose 1,6-bisphosphate. ATP + D-Fructose 1-phosphate <=> ADP + D-Fructose 1,6-bisphosphate (R13203, EC 2.7.1.56). Catalysed by 1-phosphofructokinase: pfkB (NV349_03740).
* D-Allose 6-phosphate <=> D-Allulose 6-phosphate (R09030, EC 5.3.1.6). Catalysed by ribose 5-phosphate isomerase B: rpiB (NV349_02845).

This pathway is Fructose and mannose metabolism - Lysinibacillus sp. OF-1.
KEGG pathway lyo00051
Class: Metabolism > Carbohydrate metabolism
